One subsystem of Lactobacillus kimchiensis strain DSM 24716 (Tjmoutinho/Lactobacillus), a genome-scale metabolic model of Companilactobacillus kimchiensis: 3 reactions and 5 genes.
The model file names no subsystems; reactions are grouped by the subsystem or pathway that their identifiers have in BiGG, VMH, KEGG or MetaCyc, so a group may be only a fragment of its pathway.

1. ATP:D-fructose-6-phosphate 1-phosphotransferase, EC 2.7.1.11
   ATP + D-fructose-6-phosphate ⇌ ADP + H+ + D-fructose-1,6-bisphosphate  (cytosol)
   Genes: 993692_._3_._peg_._1976 or 993692_._3_._peg_._1750

2. D-Fructose-1,6-bisphosphate 1-phosphohydrolase, EC 3.1.3.11
   H2O + D-fructose-1,6-bisphosphate → Phosphate + D-fructose-6-phosphate  (cytosol)
   Genes: 993692_._3_._peg_._2557 or 993692_._3_._peg_._330

3. D-fructose-1,6-bisphosphate D-glyceraldehyde-3-phosphate-lyase (glycerone-phosphate-forming), EC 4.1.2.13
   D-fructose-1,6-bisphosphate ⇌ Glycerone-phosphate + Glyceraldehyde3-phosphate  (cytosol)
   Genes: 993692_._3_._peg_._1597

Genes: 993692_._3_._peg_._1976, 993692_._3_._peg_._1750, 993692_._3_._peg_._2557, 993692_._3_._peg_._330, 993692_._3_._peg_._1597

Subsystem: Methane metabolism